AGORA2 Kingella denitrificans isolate GC77: Aminosugar metabolism
Organism: Kingella denitrificans isolate GC77
7 reactions and 8 genes.
Reactions are grouped by the subsystem they have in other AGORA2 strains.

reaction | equation | compartment | EC | gene rule | PMID
N-acetylneuraminate synthase | N-acetyl-D-mannosamine + H2O + Phosphoenolpyruvate => N-acetylneuraminate + phosphate | cytoplasm | 2.5.1.56, 4.1.3.19 | CJZ77_RS03940 | -
CMP Sialic Acid Synthase | N-acetylneuraminate + CTP => CMP-N-acetyl-beta-neuraminate(2-) + Diphosphate | cytoplasm | 2.7.7.43 | CJZ77_RS01690 or CJZ77_RS08905 | -
Glutamine-Fructose-6-Phosphate Transaminase | D-Fructose 6-phosphate + L-glutamine => D-Glucosamine 6-phosphate + L-glutamate | cytoplasm | 2.6.1.16 | CJZ77_RS04680 | -
UDP-N-Acetylglucosamine Diphosphorylase | N-Acetyl-D-glucosamine 1-phosphate + H+ + UTP => Diphosphate + UDP-N-acetyl-alpha-D-glucosamine(2-) | cytoplasm | 2.7.7.23 | CJZ77_RS09880 and CJZ77_RS09880 | -
UDP-N-Acetylglucosamine 4-Epimerase | UDP-N-acetyl-alpha-D-glucosamine(2-) <=> UDP-N-acetyl-D-galactosamine(2-) | cytoplasm | 5.1.3.7 | CJZ77_RS07040 | -
UDP-N-acetylglucosamine acyltransferase | (R)-3-Hydroxytetradecanoyl-[acyl-carrier protein] + UDP-N-acetyl-alpha-D-glucosamine(2-) <=> acyl carrier protein + UDP-3-O-(3-hydroxytetradecanoyl)-N-acetylglucosamine | cytoplasm | 2.3.1.129 | CJZ77_RS04750 | -
UDP-N-acetylglucosamine 1-carboxyvinyltransferase (EC 2.5.1.7) | Phosphoenolpyruvate + UDP-N-acetyl-alpha-D-glucosamine(2-) <=> phosphate + UDP-N-acetyl-3-O-(1-carboxyvinyl)-D-glucosamine | cytoplasm | 2.5.1.7 | CJZ77_RS05595 | -

Genes: CJZ77_RS03940, CJZ77_RS01690, CJZ77_RS08905, CJZ77_RS04680, CJZ77_RS07040, CJZ77_RS04750, CJZ77_RS05595, CJZ77_RS09880